P1_G5 (Mvgnu/glyclact): NAD Metabolism
Organism: an organism or community that the file does not name
4 reactions and 3 genes.
The model file names no subsystems; reactions are grouped by the subsystem or pathway that their identifiers have in BiGG, VMH, KEGG or MetaCyc, so a group may be only a fragment of its pathway.

1. Deamino-NAD+ nucleotidohydrolase (DNADDP), EC 3.6.1.22, 3.6.1.9
   Deamino-NAD+ + H2O -> AMP + 2 H+ + Nicotinate D-ribonucleotide  (cytosol)
   Genes: IMGEGHBA_01498

2. 5'-nucleotidase (NT5C), EC 3.1.3.-, 3.1.3.5
   H2O + Nicotinate D-ribonucleotide -> Nicotinate D-ribonucleoside + Phosphate  (cytosol)
   Genes: IMGEGHBA_02323

3. Nicotinate-mononucleotide adenylyltransferase (NADS2), EC 6.3.5.1
   ATP + Deamino-NAD+ + L-Glutamine + H2O -> AMP + L-Glutamate + H+ + Nicotinamide adenine dinucleotide + Diphosphate  (cytosol)
   Genes: IMGEGHBA_00593

4. Nicotinamide ribonucleotide phosphohydrolase (NMNHYD), EC 3.1.3.-, 3.1.3.5
   H2O + NMN -> Phosphate + N Ribosylnicotinamide  (cytosol)
   Genes: IMGEGHBA_02323

Genes: IMGEGHBA_01498, IMGEGHBA_00593, IMGEGHBA_02323